Streptococcus_parasanguinis (ChildrenGutMicrobialGEMs): Alanine, aspartate and glutamate metabolism
Organism: Streptococcus parasanguinis
8 reactions.

reaction | equation | compartment | EC | gene rule | PMID
rxn00278: L-Alanine:NAD+ oxidoreductase (deaminating) | H2O + L-Alanine + NAD <-> H+ + NADH + Pyruvate + NH3 | cytosol | 1.4.1.1 | - | -
rxn00347: L-Aspartate ammonia-lyase | NH3 + Fumarate -> L-Aspartate | cytosol | 3.5.1.38 | unknown gene | -
rxn00260: L-Aspartate:2-oxoglutarate aminotransferase | L-Aspartate + 2-Oxoglutarate <-> L-Glutamate + Oxaloacetate | cytosol | 2.6.1.1 | - | -
rxn00187: L-Glutamate:ammonia ligase (ADP-forming) | ATP + NH3 + L-Glutamate -> H+ + ADP + Phosphate + L-Glutamine | cytosol | 6.3.1.2 | - | -
rxn00555: L-Glutamine:D-fructose-6-phosphate aminotransferase (hexose | D-fructose-6-phosphate + L-Glutamine <-> L-Glutamate + D-Glucosamine phosphate | cytosol | 2.6.1.16 | - | -
rxn00184: L-Glutamate:NADP+ oxidoreductase (deaminating) | H2O + NADP + L-Glutamate <-> H+ + NADPH + NH3 + 2-Oxoglutarate | cytosol | 1.4.1.3 | - | -
rxn00340: L-Aspartate:ammonia ligase (AMP-forming) | ATP + L-Aspartate + NH3 -> AMP + PPi + L-Asparagine | cytosol | 6.3.1.1 | - | -
rxn00342: L-Asparagine amidohydrolase | H2O + L-Asparagine -> L-Aspartate + NH3 | cytosol | 3.5.1.1 | - | -